Fischerella-sp-NIES-3754 (paromita98/RECONSTRUCTION-OF-GENOME-SCALE-METABOLIC-MODEL): pyruvate fermentation to (R)-acetoin II
Organism: an organism or community that the file does not name
7 reactions and 2 genes.

- H+ + 2 Pyruvate => CO2 + ALCTT in the cytosol. pyruvate:pyruvate acetaldehydetransferase (decarboxylating) (EC 2.2.1.6, 4.1.3.18), encoded by NZ_AP017305_1_107637_106045 or NZ_AP017305_1_3152831_3154573.
- ALCTT + TPP <=> Pyruvate + 2-Hydroxyethyl-ThPP in the cytosol. 2-Acetolactate pyruvate-lyase (carboxylating) (EC 2.2.1.6, 4.1.3.18), encoded by NZ_AP017305_1_107637_106045 or NZ_AP017305_1_3152831_3154573.
- H+ + Pyruvate + TPP => CO2 + 2-Hydroxyethyl-ThPP in the cytosol. pyruvate:thiamin diphosphate acetaldehydetransferase (decarboxylating) (EC 2.2.1.6, 4.1.3.18), encoded by NZ_AP017305_1_107637_106045 or NZ_AP017305_1_3152831_3154573.
- 2-Hydroxyethyl-ThPP + 2-Oxobutyrate <=> TPP + 2-Aceto-2-hydroxybutanoate in the cytosol. (S)-2-Aceto-2-hydroxybutanoate pyruvate-lyase (carboxylating) (EC 2.2.1.6, 4.1.3.18), encoded by NZ_AP017305_1_107637_106045 or NZ_AP017305_1_3152831_3154573.
- TPP + (2S)-2-hydroxy-2-methyl-3-oxobutanoate <=> Pyruvate + 2-Hydroxyethyl-ThPP in the cytosol. (S)-2-Acetolactate pyruvate-lyase (carboxylating) (EC 2.2.1.6, 4.1.3.18), encoded by NZ_AP017305_1_107637_106045 or NZ_AP017305_1_3152831_3154573.
- H+ + Pyruvate + 2-Oxobutyrate => CO2 + 2-Aceto-2-hydroxybutanoate in the cytosol. pyruvate:2-oxobutanoate acetaldehydetransferase (decarboxylating) (EC 2.2.1.6, 4.1.3.18), encoded by NZ_AP017305_1_107637_106045 or NZ_AP017305_1_3152831_3154573.
- H+ + 2 Pyruvate => CO2 + (2S)-2-hydroxy-2-methyl-3-oxobutanoate in the cytosol. pyruvate:pyruvate acetaldehydetransferase (decarboxylating) (EC 2.2.1.6, 4.1.3.18), encoded by NZ_AP017305_1_107637_106045 or NZ_AP017305_1_3152831_3154573.

Genes: NZ_AP017305_1_107637_106045, NZ_AP017305_1_3152831_3154573